AGORA 1.03 Proteus mirabilis ATCC 29906: Cell wall biosynthesis
Organism: Proteus mirabilis ATCC 29906
37 reactions and 25 genes.

1. R07384 (CDPEAS)
   CMP + 2 H+ + Plasmenylethanolamine <-> 1-Alkenyl-2-acylglycerol + CDP-ethanolamine(1-)  (cytosol)
   Genes: g.2021.peg.3543

2. Ethanolamine ammonia-lyase (ETHAAL), EC 4.3.1.7
   Ethanolamine -> acetaldehyde + Ammonium  (cytosol)
   Genes: g.2021.peg.2674 or g.2021.peg.2414 or g.2021.peg.552

3. Ethanolamine phosphorylase (ETHAP)
   Ethanolamine + phosphate -> (2-Aminoethyl)phosphonate + Hydrogen peroxide  (cytosol)
   Genes: g.2021.peg.808 or g.2021.peg.2334

4. glucosamine-1-phosphate N-acetyltransferase (G1PACT), EC 2.3.1.157, 2.3.1.4
   Acetyl-CoA + D-Glucosamine 1-phosphate -> N-Acetyl-D-glucosamine 1-phosphate + CoA + H+  (cytosol)
   Genes: 525369.4.peg.3131

5. glutamine synthetase (uaaAgld) (GLNSP1), EC 6.3.1.2
   ATP + Ammonium + Undecaprenyl-diphospho-N-acetylmuramoyl-(N-acetylglucosamine)-L-alanyl-D-glutamyl-L-lysyl-D-alanyl-D-alanine -> ADP + H+ + phosphate + Undecaprenyl-diphospho-N-acetylmuramoyl-(N-acetylglucosamine)-L-alanyl-D-glutaminyl-L-lysyl-D-alanyl-D-alanine  (cytosol)
   Genes: g.2021.peg.2142

6. Hexadecanoyl(palmitoyl)-glycerol-3-phosphate O-acyltransferase (HDG3PACT)
   Glycerol 3-phosphate + fa6coa,Iso-C16:0 CoA Isohexadecanoyl-CoA <-> 1-hexadecanoyl-sn-glycerol 3-phosphate + CoA  (cytosol)
   Genes: ((g.2021.peg.1848)) or ((g.2021.peg.1030) and (g.2021.peg.2785))

7. phosphoglucosamine mutase (PGAMT), EC 5.4.2.10
   D-Glucosamine 1-phosphate <-> D-Glucosamine 6-phosphate  (cytosol)
   Genes: 525369.4.peg.2840

8. Stearoyl-glycerol-3-phosphate O-acyltransferase (SGAT)
   Glycerol 3-phosphate + Stearoyl-CoA (n-C18:0CoA) -> 1-octadecanoyl-sn-glycerol 3-phosphate + CoA  (cytosol)
   Genes: ((g.2021.peg.1848)) or ((g.2021.peg.2785) and (g.2021.peg.1030))

9. Tetradecanoyl-CoA(myristoyl)-glycerol-3-phosphate O-acyltransferase (TDG3PACT)
   Glycerol 3-phosphate + Tetradecanoyl-CoA (n-C14:0CoA) <-> 1-tetradecanoyl-sn-glycerol 3-phosphate + CoA  (cytosol)
   Genes: ((g.2021.peg.1848)) or ((g.2021.peg.2785) and (g.2021.peg.1030))

10. dTDP-4-amino-4,6-dideoxy-D-glucose acetyltransferase (TDPADGAT), EC 2.3.1.210
   Acetyl-CoA + dTDP-4-amino-4,6-dideoxy-D-galactose -> CoA + dTDP-4-acetamido-4,6-dideoxy-D-galactose + H+  (cytosol)
   Genes: g.2021.peg.2732

11. DTDP-4-Dehydrorhamnose 3, 5-Epimerase (TDPDRE), EC 5.1.3.13
   dTDP-4-dehydro-6-deoxy-alpha-D-glucose(2-) -> dTDP-4-dehydro-6-deoxy-L-mannose(2-)  (cytosol)
   Genes: unknown gene

12. myristoyl-lipoteichoic acid synthesis (n=24), linked, N-acetylglucosamine substituted (TECA5S140)
   Myristoyllipoteichoic acid (n=24), linked, unsubstituted + 24 UDP-N-acetyl-alpha-D-glucosamine(2-) <-> 24 H+ + Myristoyllipoteichoic acid (n=24), linked, N-acetyl-D-glucosamine + 24 UDP  (cytosol)
   Genes: g.2021.peg.2335

13. palmitoyl-lipoteichoic acid synthesis (n=24), linked, N-acetylglucosamine substituted (TECA5S160)
   Palmitoyllipoteichoic acid (n=24), linked, unsubstituted + 24 UDP-N-acetyl-alpha-D-glucosamine(2-) <-> 24 H+ + Palmitoyllipoteichoic acid (n=24), linked, N-acetyl-D-glucosamine + 24 UDP  (cytosol)
   Genes: g.2021.peg.2335

14. stearoyl-lipoteichoic acid synthesis (n=24), linked, N-acetylglucosamine substituted (TECA5S180)
   Stearoyllipoteichoic acid (n=24), linked, unsubstituted + 24 UDP-N-acetyl-alpha-D-glucosamine(2-) <-> 24 H+ + Stearoyllipoteichoic acid (n=24), linked, N-acetyl-D-glucosamine + 24 UDP  (cytosol)
   Genes: g.2021.peg.2335

15. anteisopentadecanoyl-lipoteichoic acid synthesis (n=24), linked, N-acetylglucosamine substituted (TECA5SAI15)
   Anteisopentadecanoyllipoteichoic acid (n=24), linked, unsubstituted + 24 UDP-N-acetyl-alpha-D-glucosamine(2-) <-> Anteisopentadecanoyllipoteichoic acid (n=24), linked, N-acetyl-D-glucosamine + 24 H+ + 24 UDP  (cytosol)
   Genes: g.2021.peg.2335

16. anteisoheptadecanoyl-lipoteichoic acid synthesis (n=24), linked, N-acetylglucosamine substituted (TECA5SAI17)
   Anteisoheptadecanoyllipoteichoic acid (n=24), linked, unsubstituted + 24 UDP-N-acetyl-alpha-D-glucosamine(2-) <-> Anteisoheptadecanoyllipoteichoic acid (n=24), linked, N-acetyl-D-glucosamine + 24 H+ + 24 UDP  (cytosol)
   Genes: g.2021.peg.2335

17. isotetradecanoyl-lipoteichoic acid synthesis (n=24), linked, N-acetylglucosamine substituted (TECA5SI14)
   Isotetradecanoyllipoteichoic acid (n=24), linked, unsubstituted + 24 UDP-N-acetyl-alpha-D-glucosamine(2-) <-> 24 H+ + Isotetradecanoyllipoteichoic acid (n=24), linked, N-acetyl-D-glucosamine + 24 UDP  (cytosol)
   Genes: g.2021.peg.2335

18. isopentadecanoyl-lipoteichoic acid synthesis (n=24), linked, N-acetylglucosamine substituted (TECA5SI15)
   Isopentadecanoyllipoteichoic acid (n=24), linked, unsubstituted + 24 UDP-N-acetyl-alpha-D-glucosamine(2-) <-> 24 H+ + Isopentadecanoyllipoteichoic acid (n=24), linked, N-acetyl-D-glucosamine + 24 UDP  (cytosol)
   Genes: g.2021.peg.2335

19. isohexadecanoyl-lipoteichoic acid synthesis (n=24), linked, N-acetylglucosamine substituted (TECA5SI16)
   Isohexadecanoyllipoteichoic acid (n=24), linked, unsubstituted + 24 UDP-N-acetyl-alpha-D-glucosamine(2-) <-> 24 H+ + Isohexadecanoyllipoteichoic acid (n=24), linked, N-acetyl-D-glucosamine + 24 UDP  (cytosol)
   Genes: g.2021.peg.2335

20. isoheptadecanoyl-lipoteichoic acid synthesis (n=24), linked, N-acetylglucosamine substituted (TECA5SI17)
   Isoheptadecanoyllipoteichoic acid (n=24), linked, unsubstituted + 24 UDP-N-acetyl-alpha-D-glucosamine(2-) <-> 24 H+ + Isoheptadecanoyllipoteichoic acid (n=24), linked, N-acetyl-D-glucosamine + 24 UDP  (cytosol)
   Genes: g.2021.peg.2335

21. teichuronic acid n=45 unlinked GalNAc-GlcA repeated (TEICH45)
   45 UDP-N-acetyl-D-galactosamine(2-) + 45 UDP-D-glucuronate <-> 45 H+ + teichuronic acid (GlcA + GalNac, 45 repeating unit) + 45 UDP + 45 UMP  (cytosol)
   Genes: g.2021.peg.2611

22. UDP-N-acetylenolpyruvoylglucosamine reductase (UAPGR), EC 1.3.1.98
   H+ + NADPH + UDP-N-acetyl-3-O-(1-carboxyvinyl)-D-glucosamine -> NADP+ + UDP-N-acetylmuramate  (cytosol)
   Genes: g.2021.peg.2836

23. UDP-N-acetylmuramoyl-L-alanine synthetase (UAMAS), EC 6.3.2.8
   L-alanine + ATP + UDP-N-acetylmuramate -> ADP + H+ + phosphate + UDP-N-acetylmuramoyl-L-alanine  (cytosol)
   Genes: g.2021.peg.3301

24. UDP-N-acetylmuramoyl-L-alanyl-D-glutamate synthetase (UAMAGS), EC 6.3.2.9
   ATP + D-Glutamate + UDP-N-acetylmuramoyl-L-alanine -> ADP + H+ + phosphate + UDP-N-acetylmuramoyl-L-alanyl-D-glutamate  (cytosol)
   Genes: g.2021.peg.3436

25. UDP-N-acetylmuramoyl-L-alanyl-D-glutamyl-meso-2,6-diaminopimelate synthetase (UAAGDS), EC 6.3.2.13
   meso-2,6-Diaminoheptanedioate + ATP + UDP-N-acetylmuramoyl-L-alanyl-D-glutamate -> ADP + H+ + phosphate + UDP-N-acetylmuramoyl-L-alanyl-D-gamma-glutamyl-meso-2,6-diaminopimelate  (cytosol)
   Genes: g.2021.peg.3180

26. UDP-N-acetylmuramoyl-L-alanyl-D-glutamyl-meso-2,6-diaminopimeloyl-D-alanyl-D-alanine synthetase (UGMDDS), EC 6.3.2.10
   D-Alanyl-D-alanine + ATP + UDP-N-acetylmuramoyl-L-alanyl-D-gamma-glutamyl-meso-2,6-diaminopimelate -> ADP + H+ + phosphate + UDP-N-acetylmuramoyl-L-alanyl-D-glutamyl-meso-2,6-diaminopimeloyl-D-alanyl-D-alanine  (cytosol)
   Genes: g.2021.peg.3411

27. phospho-N-acetylmuramoyl-pentapeptide-transferase (meso-2,6-diaminopimelate) (PAPPT3), EC 2.7.8.13
   Undecaprenyl phosphate + UDP-N-acetylmuramoyl-L-alanyl-D-glutamyl-meso-2,6-diaminopimeloyl-D-alanyl-D-alanine -> Undecaprenyl-diphospho-N-acetylmuramoyl-L-alanyl-D-glutamyl-meso-2,6-diaminopimeloyl-D-alanyl-D-alanine + UMP  (cytosol)
   Genes: g.2021.peg.3543

28. UDP-N-acetylglucosamine-N-acetylmuramyl-(pentapeptide)pyrophosphoryl-undecaprenol N-acetylglucosamine transferase (UAGPT3), EC 2.4.1.227
   UDP-N-acetyl-alpha-D-glucosamine(2-) + Undecaprenyl-diphospho-N-acetylmuramoyl-L-alanyl-D-glutamyl-meso-2,6-diaminopimeloyl-D-alanyl-D-alanine -> H+ + Undecaprenyl-diphospho-N-acetylmuramoyl-(N-acetylglucosamine)-L-ala-D-glu-meso-2,6-diaminopimeloyl-D-ala-D-ala + UDP  (cytosol)
   Genes: g.2021.peg.3033

29. glutamine synthetase (uaagmda) (GLNSP3), EC 6.3.1.2
   ATP + Ammonium + Undecaprenyl-diphospho-N-acetylmuramoyl-(N-acetylglucosamine)-L-ala-D-glu-meso-2,6-diaminopimeloyl-D-ala-D-ala -> ADP + H+ + phosphate + Undecaprenyl-diphospho-N-acetylmuramoyl-(N-acetylglucosamine)-L-alanyl-D-glutaminyl-meso-2,6-diaminopimeloyl-D-alanyl-D-alanine  (cytosol)
   Genes: g.2021.peg.2142

30. Peptidoglycan subunit synthesis (PEPGLY)
   Peptidoglycan polymer (n-1 subunits) + H+ + Undecaprenyl-diphospho-N-acetylmuramoyl-(N-acetylglucosamine)-L-ala-D-glu-meso-2,6-diaminopimeloyl-D-ala-D-ala -> Peptidoglycan polymer (n subunits) + CO2 + Undecaprenyl diphosphate  (cytosol)
   Genes: g.2021.peg.285 or g.2021.peg.2060

31. undecaprenyl-diphosphatase (UDCPDP)
   H2O + Undecaprenyl diphosphate -> H+ + phosphate + Undecaprenyl phosphate  (cytosol)
   Genes: unknown gene

32. UDP-N-acetylglucosamine:undecaprenylphosphate N-acetylglucosamine -1-phosphate transferase (ACGAMT)
   UDP-N-acetyl-alpha-D-glucosamine(2-) + Undecaprenyl phosphate -> UMP + Undecaprenyl diphospho N-acetyl-glucosamine  (cytosol)
   Genes: g.2021.peg.2335

33. phospho-N-acetylmuramoyl-pentapeptide-transferase (gamma-glutamate) (PAPPT2), EC 2.7.8.13
   UDP-N-acetylmuramoyl-L-alanyl-gamma-D-glutamyl-L-lysyl-D-alanyl-D-alanine + Undecaprenyl phosphate -> Undecaprenyl-diphospho-N-acetylmuramoyl-L-alanyl-gamma-D-glutamyl-L-lysyl-D-alanyl-D-alanine + UMP  (cytosol)
   Genes: g.2021.peg.3543

34. UDP-N-acetylglucosamine-N-acetylmuramyl-(pentapeptide)pyrophosphoryl-undecaprenol N-acetylglucosamine transferase (UAGPT2), EC 2.4.1.227
   Undecaprenyl-diphospho-N-acetylmuramoyl-L-alanyl-gamma-D-glutamyl-L-lysyl-D-alanyl-D-alanine + UDP-N-acetyl-alpha-D-glucosamine(2-) -> H+ + Undecaprenyl-diphospho-N-acetylmuramoyl-(N-acetylglucosamine)-L-alanyl-gamma-D-glutamyl-L-lysyl-D-alanyl-D-alanine + UDP  (cytosol)
   Genes: g.2021.peg.3033

35. glutamine synthetase (uaaGgla) (GLNSP2), EC 6.3.1.2, 6.3.5.-
   ATP + Ammonium + Undecaprenyl-diphospho-N-acetylmuramoyl-(N-acetylglucosamine)-L-alanyl-gamma-D-glutamyl-L-lysyl-D-alanyl-D-alanine -> ADP + H+ + phosphate + Undecaprenyl-diphospho-N-acetylmuramoyl-(N-acetylglucosamine)-L-alanyl-D-isoglutaminyl-L-lysyl-D-alanyl-D-alanine  (cytosol)
   Genes: g.2021.peg.2142

36. Undecaprenyl diphosphate synthase (UDCPDPS), EC 2.5.1, 2.5.1.31, 2.5.1.
   Farnesyl diphosphate + 8 Isopentenyl diphosphate -> 8 Diphosphate + Undecaprenyl diphosphate  (cytosol)
   Genes: g.2021.peg.1517

37. URFGTT, EC 2.1.1.163, 2.1.1.201
   2-Octaprenyl-6-methoxy-1,4-benzoquinone + S-Adenosyl-L-methionine -> 2-Octaprenyl-3-methyl-6-methoxy-1,4-benzoquinone + S-Adenosyl-L-homocysteine + H+  (cytosol)
   Genes: g.2021.peg.1023